Amino Acid Metabolism in Plasmodium falciparum 3D7
Subsystem of pfal_T (Chenmengpin/computational-biology), a genome-scale metabolic model of Plasmodium falciparum 3D7. It holds 23 reactions and 21 genes.

1. adenosylhomocysteinase (AHCi), EC 3.3.1.1
   S-Adenosyl-L-homocysteine + H2O => Adenosine + L-Homocysteine  (cytosol)
   Genes: SAHH [PF3D7_0520900]

2. arginase (ARGN), EC 3.5.3.1
   L-Arginine + H2O => Ornithine + Urea  (cytosol)
   Genes: PF3D7_0906500

3. Ornithine Decarboxylase (ORNDC), EC 4.1.1.17
   H+ + Ornithine => CO2 + Putrescine  (cytosol)
   Genes: AdoMetDC/ODC [PF3D7_1033100]

4. ornithine transaminase reversible (ORNTAr)
   2-Oxoglutarate + Ornithine <=> L-Glutamate + L-Glutamate5-semialdehyde  (cytosol)
   Genes: OAT [PF3D7_0608800]

5. L-glutamate 5-semialdehyde dehydratase, reversible (G5SADr)
   L-Glutamate5-semialdehyde <=> 1-Pyrroline-5-carboxylate + H+ + H2O  (cytosol)

6. pyrroline-5-carboxylate reductase reversible (NADH) (P5CRxr)
   1-Pyrroline-5-carboxylate + 2 H+ + Nicotinamideadeninedinucleotide-reduced <=> Nicotinamideadeninedinucleotide + L-Proline  (cytosol)
   Genes: PF3D7_1357900

7. glutamate dehydrogenase (NAD) (GLUDx)
   L-Glutamate + H2O + Nicotinamideadeninedinucleotide <=> 2-Oxoglutarate + H+ + Nicotinamideadeninedinucleotide-reduced + Ammonium  (cytosol)
   Genes: GDH3 [PF3D7_0802000]

8. aspartate transaminase (ASPTA), EC 2.6.1.1
   2-Oxoglutarate + L-Aspartate <=> L-Glutamate + Oxaloacetate  (cytosol)
   Genes: AspAT [PF3D7_0204500]

9. glutamine synthetase (GLNS), EC 6.3.1.2
   ATP + L-Glutamate + Ammonium => ADP + L-Glutamine + H+ + Phosphate  (cytosol)
   Genes: PF3D7_0922600

10. asparagine synthase (glutamine-hydrolysing) (ASNS1), EC 6.3.5.4
   L-Aspartate + ATP + L-Glutamine + H2O => AMP + L-Asparagine + L-Glutamate + H+ + Diphosphate  (cytosol)
   Genes: AS [PF3D7_0309500]

11. glutamate dehydrogenase (NADP) (GLUDy), EC 1.4.1.13, 1.4.1.3, 1.4.1.4
   L-Glutamate + H2O + Nicotinamideadeninedinucleotidephosphate <=> 2-Oxoglutarate + H+ + Nicotinamideadeninedinucleotidephosphate-reduced + Ammonium  (cytosol)
   Genes: GDH1 [PF3D7_1416500] or GDH2 [PF3D7_1430700]

12. glutamate synthase (NADH2) (GLUSx), EC 1.4.1.14
   2-Oxoglutarate + L-Glutamine + H+ + Nicotinamideadeninedinucleotide-reduced => 2 L-Glutamate + Nicotinamideadeninedinucleotide  (cytosol)
   Genes: PF3D7_1435300

13. amino-acid N-acetyltransferase (ACGS), EC 2.3.1.1
   Acetyl-CoA + L-Glutamate => N Acetyl L glutamate + CoenzymeA + H+  (cytosol)
   Genes: PF3D7_0109500

14. L-hydroxyproline oxidase (NAD), reversible (HPROxr)
   trans-4-Hydroxy-L-proline + Nicotinamideadeninedinucleotide <=> L-1-Pyrroline-3-hydroxy-5-carboxylate + 2 H+ + Nicotinamideadeninedinucleotide-reduced  (cytosol)
   Genes: PF3D7_1357900

15. L-hydroxyproline oxidase (NAPD), reversible (HPROyr)
   trans-4-Hydroxy-L-proline + Nicotinamideadeninedinucleotidephosphate <=> L-1-Pyrroline-3-hydroxy-5-carboxylate + 2 H+ + Nicotinamideadeninedinucleotidephosphate-reduced  (cytosol)
   Genes: PF3D7_1357900

16. glutamate synthase (NADPH) (GLUSy), EC 1.4.1.13
   2-Oxoglutarate + L-Glutamine + H+ + Nicotinamideadeninedinucleotidephosphate-reduced => 2 L-Glutamate + Nicotinamideadeninedinucleotidephosphate  (cytosol)
   Genes: PF3D7_1435300

17. pyrroline-5-carboxylase reductase (NADP) reversible (P5CRyr)
   1-Pyrroline-5-carboxylate + 2 H+ + Nicotinamideadeninedinucleotidephosphate-reduced <=> Nicotinamideadeninedinucleotidephosphate + L-Proline  (cytosol)
   Genes: PF3D7_1357900

18. carbamoyl-phosphate synthase (glutamine-hydrolysing) (CBPS), EC 6.3.5.5
   2 ATP + L-Glutamine + H2O + Bicarbonate => 2 ADP + Carbamoylphosphate + L-Glutamate + 2 H+ + Phosphate  (cytosol)
   Genes: cpsSII [PF3D7_1308200]

19. glutamate dehydrogenase (NADP), apicoplast (GLUDyc)
   L-Glutamate + H2O + Nicotinamideadeninedinucleotidephosphate <=> 2-Oxoglutarate + H+ + Nicotinamideadeninedinucleotidephosphate-reduced + Ammonium  (apicoplast)
   Genes: GDH1 [PF3D7_1416500] or GDH2 [PF3D7_1430700]

20. lysine decarboxylase (LYSDC), EC 4.1.1.18
   H+ + L-Lysine => 1,5-Diaminopentane + CO2  (cytosol)
   Genes: PF3D7_0405700 or PF3D7_0413700

21. methionine adenosyltransferase (METAT), EC 2.5.1.6
   ATP + H2O + L-Methionine => S-Adenosyl-L-methionine + Phosphate + Diphosphate  (cytosol)
   Genes: SAMS [PF3D7_0922200]

22. Carbamoyl-phosphate synthase (ammonia) (CBPSam), EC 6.3.4.16, 6.3.5.5
   2 ATP + Bicarbonate + Ammonium => 2 ADP + Carbamoylphosphate + 2 H+ + Phosphate  (cytosol)
   Genes: cpsSII [PF3D7_1308200]

23. Pyruvate-dehydrogenase like reaction (PDH_like_mediated_by_BCKDH)
   CoenzymeA + Nicotinamideadeninedinucleotide + Pyruvate => Acetyl-CoA + CO2 + Nicotinamideadeninedinucleotide-reduced  (mitochondria)
   Genes: BCKDHB [PF3D7_0504600] and LPD1 [PF3D7_1232200] and BCKDH-E2 [PF3D7_0303700] and BCKDHA [PF3D7_1312600]